Lactobacillus lindneri DSM 20690 = JCM 11027 strain DSM 20690 (Tjmoutinho/Lactobacillus): Naphthalene degradation
Organism: Fructilactobacillus lindneri DSM 20690 = JCM 11027
7 reactions and 4 genes.
The model file names no subsystems; reactions are grouped by the subsystem or pathway that their identifiers have in BiGG, VMH, KEGG or MetaCyc, so a group may be only a fragment of its pathway.

1. rxn04723, EC 1.2.1.-
   H2O + NAD + 3-Methylsalicylaldehyde <-> NADH + 2 H+ + 3-Methylsalicylate  (cytosol)
   Genes: 1122148_._7_._peg_._47

2. (2-naphthyl)methanol:NAD+ oxidoreductase, EC 1.1.1.1
   NAD + (2-Naphthyl)methanol <-> NADH + H+ + 2-Naphthaldehyde  (cytosol)
   Genes: 1122148_._7_._peg_._580 or 1122148_._7_._peg_._766 or 1122148_._7_._peg_._767

3. rxn04737, EC 1.2.1.-
   H2O + NAD + 2-Naphthaldehyde <-> NADH + 2 H+ + 2-Naphthoic acid  (cytosol)
   Genes: 1122148_._7_._peg_._47

4. salicylaldehyde:NAD+ oxidoreductase, EC 1.2.1.-, 1.2.1.65
   H2O + NAD + Salicylaldehyde <-> NADH + 2 H+ + SALC  (cytosol)
   Genes: 1122148_._7_._peg_._47

5. 1-hydroxymethylnaphthalene:NAD+ oxidoreductase, EC 1.1.1.1
   NAD + 1-Naphthalenemethanol <-> NADH + H+ + 1-Naphthaldehyde  (cytosol)
   Genes: 1122148_._7_._peg_._580 or 1122148_._7_._peg_._766 or 1122148_._7_._peg_._767

6. rxn04727, EC 1.2.1.-
   H2O + NAD + 1-Naphthaldehyde <-> NADH + 2 H+ + 1-Naphthoic acid  (cytosol)
   Genes: 1122148_._7_._peg_._47

7. rxn04744, EC 1.2.1.-
   H2O + NAD + 4-Hydroxymethylsalicylaldehyde <-> NADH + 2 H+ + 4-Hydroxymethylsalicylate  (cytosol)
   Genes: 1122148_._7_._peg_._47

Genes: 1122148_._7_._peg_._47, 1122148_._7_._peg_._580, 1122148_._7_._peg_._766, 1122148_._7_._peg_._767